Lactobacillus plantarum strain TL2766 (Tjmoutinho/Lactobacillus): Glycolysis / Gluconeogenesis
Organism: Lactiplantibacillus plantarum
21 reactions and 40 genes.
The model file names no subsystems; reactions are grouped by the subsystem or pathway that their identifiers have in BiGG, VMH, KEGG or MetaCyc, so a group may be only a fragment of its pathway.

- ATP + Oxaloacetate => ADP + CO2 + Phosphoenolpyruvate in the cytosol. ATP:oxaloacetate carboxy-lyase (transphosphorylating;phosphoenolpyruvate-forming) (EC 4.1.1.49), encoded by 1590_._270_._peg_._2624.
- Oxaloacetate + ITP <=> CO2 + Phosphoenolpyruvate + IDP in the cytosol. ITP:oxaloacetate carboxy-lyase (adding ITP; phosphoenolpyruvate-forming) (EC 4.1.1.32), encoded by 1590_._270_._peg_._739.
- ATP + Pyruvate <=> ADP + Phosphoenolpyruvate + H+ in the cytosol. ATP:pyruvate 2-O-phosphotransferase (EC 2.7.1.40), encoded by 1590_._270_._peg_._552.
- 2-Phospho-D-glycerate <=> H2O + Phosphoenolpyruvate in the cytosol. 2-phospho-D-glycerate hydro-lyase (phosphoenolpyruvate-forming) (EC 4.2.1.11), encoded by 1590_._270_._peg_._2093 or 1590_._270_._peg_._532.
- H2O + Salicin-6P => beta-D-Glucose 6-phosphate + Saligenin in the cytosol. Salicin 6-phosphate glucohydrolase (EC 3.2.1.86), encoded by (1590_._270_._peg_._1057 or 1590_._270_._peg_._2524 or 1590_._270_._peg_._2525 or 1590_._270_._peg_._2537 or 1590_._270_._peg_._2870 or 1590_._270_._peg_._3234 or 1590_._270_._peg_._575 or 1590_._270_._peg_._576) or (1590_._270_._peg_._1057 or 1590_._270_._peg_._2524 or 1590_._270_._peg_._2525 or 1590_._270_._peg_._2537 or 1590_._270_._peg_._2870 or 1590_._270_._peg_._3234 or 1590_._270_._peg_._575 or 1590_._270_._peg_._576).
- beta-D-Glucose 6-phosphate <=> D-fructose-6-phosphate in the cytosol. beta-D-Glucose 6-phosphate ketol-isomerase (EC 5.3.1.9), encoded by 1590_._270_._peg_._37.
- ATP + beta-D-Glucose <=> ADP + H+ + beta-D-Glucose 6-phosphate in the cytosol. ATP:beta-D-glucose 6-phosphotransferase (EC 2.7.1.1, 2.7.1.2), encoded by 1590_._270_._peg_._701.
- D-glucose-6-phosphate <=> beta-D-Glucose 6-phosphate in the cytosol. alpha-D-Glucose 6-phosphate ketol-isomerase (EC 5.1.3.15, 5.3.1.9), encoded by 1590_._270_._peg_._37.
- NAD + Phosphate + Glyceraldehyde3-phosphate <=> NADH + H+ + 1,3-Bisphospho-D-glycerate in the cytosol. D-Glyceraldehyde-3-phosphate:NAD+ oxidoreductase(phosphorylating) (EC 1.2.1.12, 1.2.1.59), encoded by 1590_._270_._peg_._2096.
- ATP + 3-Phosphoglycerate <=> ADP + 1,3-Bisphospho-D-glycerate in the cytosol. ATP:3-phospho-D-glycerate 1-phosphotransferase (EC 2.7.2.3), encoded by 1590_._270_._peg_._2095.
- Oxaloacetate + GTP => CO2 + GDP + Phosphoenolpyruvate in the cytosol. GTP:oxaloacetate carboxy-lyase (adding GTP;phosphoenolpyruvate-forming) (EC 4.1.1.32), encoded by 1590_._270_._peg_._739.
- NAD + L-Lactate <=> NADH + Pyruvate + H+ in the cytosol. (S)-Lactate:NAD+ oxidoreductase (EC 1.1.1.27), encoded by (1590_._270_._peg_._1137 or 1590_._270_._peg_._1370 or 1590_._270_._peg_._1497 or 1590_._270_._peg_._2275 or 1590_._270_._peg_._983) or (1590_._270_._peg_._1137 or 1590_._270_._peg_._1370 or 1590_._270_._peg_._1497 or 1590_._270_._peg_._2275 or 1590_._270_._peg_._983).
- Pyruvate + TPP + H+ => CO2 + 2-Hydroxyethyl-ThPP in the cytosol. pyruvate:thiamin diphosphate acetaldehydetransferase (decarboxylating) (EC 1.2.4.1, 2.2.1.6, 4.1.1.1), encoded by 1590_._270_._peg_._1295 or (1590_._270_._peg_._1868 and 1590_._270_._peg_._1869).
- Lipoamide + 2-Hydroxyethyl-ThPP <=> TPP + S-Acetyldihydrolipoamide in the cytosol. 2-(alpha-Hydroxyethyl)thiamine diphosphate:lipoamide (EC 1.2.4.1), encoded by 1590_._270_._peg_._1868 and 1590_._270_._peg_._1869.
- Acetyl-CoA + Dihydrolipoamide <=> CoA + S-Acetyldihydrolipoamide in the cytosol. acetyl-CoA:enzyme N6-(dihydrolipoyl)lysine S-acetyltransferase (EC 2.3.1.12), encoded by 1590_._270_._peg_._1867.
- Glyceraldehyde3-phosphate <=> Glycerone-phosphate in the cytosol. D-glyceraldehyde-3-phosphate aldose-ketose-isomerase (EC 5.3.1.1), encoded by 1590_._270_._peg_._2094.
- H2O + Arbutin-6P => Quinol + beta-D-Glucose 6-phosphate in the cytosol. Arbutin 6-phosphate glucohydrolase (EC 3.2.1.86), encoded by (1590_._270_._peg_._1057 or 1590_._270_._peg_._2524 or 1590_._270_._peg_._2525 or 1590_._270_._peg_._2537 or 1590_._270_._peg_._2870 or 1590_._270_._peg_._3234 or 1590_._270_._peg_._575 or 1590_._270_._peg_._576) or (1590_._270_._peg_._1057 or 1590_._270_._peg_._2524 or 1590_._270_._peg_._2525 or 1590_._270_._peg_._2537 or 1590_._270_._peg_._2870 or 1590_._270_._peg_._3234 or 1590_._270_._peg_._575 or 1590_._270_._peg_._576).
- 2-Phospho-D-glycerate <=> 3-Phosphoglycerate in the cytosol. 2-Phospho-D-glycerate 2,3-phosphomutase (EC 5.4.2.1, 5.4.2.11, 5.4.2.12), encoded by 1590_._270_._peg_._2215 or 1590_._270_._peg_._2840.
- NAD + Ethanol <=> NADH + H+ + Acetaldehyde in the cytosol. Ethanol:NAD+ oxidoreductase (EC 1.1.1.1, 1.1.1.71), encoded by (1590_._270_._peg_._1129 or 1590_._270_._peg_._2299 or 1590_._270_._peg_._2939 or 1590_._270_._peg_._3129 or 1590_._270_._peg_._781) or (1590_._270_._peg_._1129 or 1590_._270_._peg_._2299 or 1590_._270_._peg_._2939 or 1590_._270_._peg_._3129 or 1590_._270_._peg_._781).
- Glucose-1-phosphate <=> D-glucose-6-phosphate in the cytosol. alpha-D-Glucose 1-phosphate 1,6-phosphomutase (EC 5.4.2.2, 5.4.2.5), encoded by 1590_._270_._peg_._2117 or (1590_._270_._peg_._160 or 1590_._270_._peg_._187).
- D-Glucose <=> beta-D-Glucose in the cytosol. D-glucose 1-epimerase (EC 5.1.3.3), encoded by 1590_._270_._peg_._2062 or 1590_._270_._peg_._2560 or 1590_._270_._peg_._839.

Genes: 1590_._270_._peg_._2624, 1590_._270_._peg_._1868, 1590_._270_._peg_._1869, 1590_._270_._peg_._739, 1590_._270_._peg_._552, 1590_._270_._peg_._1057, 1590_._270_._peg_._2524, 1590_._270_._peg_._2525, 1590_._270_._peg_._2537, 1590_._270_._peg_._2870, 1590_._270_._peg_._3234, 1590_._270_._peg_._575, 1590_._270_._peg_._576, 1590_._270_._peg_._2096, 1590_._270_._peg_._37, 1590_._270_._peg_._1137, 1590_._270_._peg_._1370, 1590_._270_._peg_._1497, 1590_._270_._peg_._2275, 1590_._270_._peg_._983, 1590_._270_._peg_._2094, 1590_._270_._peg_._1867, 1590_._270_._peg_._701, 1590_._270_._peg_._2095, 1590_._270_._peg_._2215, 1590_._270_._peg_._2840, 1590_._270_._peg_._1129, 1590_._270_._peg_._2299, 1590_._270_._peg_._2939, 1590_._270_._peg_._3129, 1590_._270_._peg_._781, 1590_._270_._peg_._1295, 1590_._270_._peg_._2093, 1590_._270_._peg_._532, 1590_._270_._peg_._2117, 1590_._270_._peg_._160, 1590_._270_._peg_._187, 1590_._270_._peg_._2062, 1590_._270_._peg_._2560, 1590_._270_._peg_._839